Pathway: Glycerophospholipid metabolism - Wolbachia endosymbiont of Chrysomya megacephala
KEGG pathway wem00564
Organism: Wolbachia endosymbiont of Chrysomya megacephala (Prokaryotes > Bacteria > Alphaproteobacteria > Wolbachia)
Genes are placed on KEGG's reference pathway by orthology. The organism may not use every step.
Class: Metabolism > Lipid metabolism

Phosphatidylethanolamine (PE) biosynthesis, PA => PS => PE (module M00093, complete in this genome)
1. Phosphatidate => CDP-diacylglycerol. CTP + Phosphatidate <=> Diphosphate + CDP-diacylglycerol (R01799, EC 2.7.7.41). Catalysed by phosphatidate cytidylyltransferase: CAI20_05625.
2. CDP-diacylglycerol => Phosphatidylserine. CDP-diacylglycerol + L-Serine <=> CMP + Phosphatidylserine (R01800, EC 2.7.8.8). Catalysed by CDP-diacylglycerol---serine O-phosphatidyltransferase: CAI20_03010.
3. Phosphatidylserine => Phosphatidylethanolamine. Phosphatidylserine <=> Phosphatidylethanolamine + CO2 (R02055, EC 4.1.1.65). Catalysed by phosphatidylserine decarboxylase: CAI20_03005.

Further reactions
  1,2-Diacyl-sn-glycerol => Phosphatidate. ATP + 1,2-Diacyl-sn-glycerol <=> ADP + Phosphatidate (R02240, EC 2.7.1.107). Catalysed by diacylglycerol kinase (ATP): CAI20_02290.
  sn-Glycerol 3-phosphate <=> Glycerone phosphate. sn-Glycerol 3-phosphate + NAD+ <=> Glycerone phosphate + NADH + H+ (R00842, EC 1.1.1.94). Catalysed by glycerol-3-phosphate dehydrogenase (NAD(P)+): CAI20_00290.
  1-Acyl-sn-glycerol 3-phosphate => Phosphatidate. Phosphatidate + CoA <=> 1-Acyl-sn-glycerol 3-phosphate + Acyl-CoA (R02241, EC 2.3.1.51). Catalysed by 1-acyl-sn-glycerol-3-phosphate acyltransferase: CAI20_01925.
  Glycerone phosphate => sn-Glycerol 1-phosphate. sn-Glycerol 1-phosphate + NAD+ <=> Glycerone phosphate + NADH + H+ (R05679, EC 1.1.1.261). Catalysed by glycerol-1-phosphate dehydrogenase [NAD(P)+]: CAI20_00850.
  Glycerone phosphate => sn-Glycerol 1-phosphate. sn-Glycerol 1-phosphate + NADP+ <=> Glycerone phosphate + NADPH + H+ (R05680, EC 1.1.1.261). Catalysed by glycerol-1-phosphate dehydrogenase [NAD(P)+]: CAI20_00850.
  sn-Glycerol 3-phosphate <=> Glycerone phosphate. sn-Glycerol 3-phosphate + NADP+ <=> Glycerone phosphate + NADPH + H+ (R00844, EC 1.1.1.94). Catalysed by glycerol-3-phosphate dehydrogenase (NAD(P)+): CAI20_00290.
  sn-Glycerol 3-phosphate => 1-Acyl-sn-glycerol 3-phosphate. Acyl phosphate + sn-Glycerol 3-phosphate <=> 1-Acyl-sn-glycerol 3-phosphate + Orthophosphate (R12241, EC 2.3.1.275). Catalysed by acyl phosphate:glycerol-3-phosphate acyltransferase: CAI20_03035.
  CDP-diacylglycerol => Phosphatidylglycerophosphate. CDP-diacylglycerol + sn-Glycerol 3-phosphate <=> CMP + Phosphatidylglycerophosphate (R01801, EC 2.7.8.5). Catalysed by CDP-diacylglycerol---glycerol-3-phosphate 3-phosphatidyltransferase: CAI20_03535.
  Phosphatidylglycerophosphate => Phosphatidylglycerol. Phosphatidylglycerophosphate + H2O <=> Phosphatidylglycerol + Orthophosphate (R02029, EC 3.1.3.27). Catalysed by phosphatidylglycerophosphatase A: CAI20_00285.

Modules complete in this genome
  Phosphatidylethanolamine (PE) biosynthesis, PA => PS => PE (M00093)
